Rhodosporidium toruloides-GEM_v1.3.0 (ranaabarghout/kinGEMs): Transport (part 1 of 7)
Organism: Rhodotorula toruloides NP11
1567 reactions and 129 genes.
The model file names no subsystems; reactions are grouped by the subsystem or pathway that their identifiers have in BiGG, VMH, KEGG or MetaCyc, so a group may be only a fragment of its pathway.

reaction | equation | compartment | EC | gene rule | PMID
1,6-beta-glucan synthase | UDP-D-glucose [cytoplasm] => (1->6)-beta-D-glucan [cell envelope] + H+ [cytoplasm] + UDP [cytoplasm] | several | - | RHTO_00515 or RHTO_07323 | -
carbohydrate pseudoreaction | 1.07835 (1->3)-beta-D-glucan [cell envelope] + 0.360191 (1->6)-beta-D-glucan [cell envelope] + 0.430215 glycogen [cytoplasm] + 1.02422 mannan [cytoplasm] + 0.173251 trehalose [cytoplasm] => carbohydrate [cytoplasm] | several | - | - | -
NADH dehydrogenase, cytosolic/mitochondrial | H+ [cytoplasm] + NADH [cytoplasm] + ubiquinone-6 [mitochondrion] => NAD [cytoplasm] + ubiquinol-6 [mitochondrion] | several | 1.6.5.9 | RHTO_00388 or RHTO_07075 | -
taurcholate via ABC system | ATP [cytoplasm] + H2O [cytoplasm] + taurocholic acid [cytoplasm] => ADP [cytoplasm] + H+ [cytoplasm] + phosphate [cytoplasm] + taurocholic acid [vacuole] | several | - | RHTO_05437 | -
4-aminobutyrate transport | gamma-aminobutyrate [extracellular] + H+ [extracellular] => gamma-aminobutyrate [cytoplasm] + H+ [cytoplasm] | several | - | RHTO_00393 or RHTO_00398 or RHTO_01344 or RHTO_01346 or RHTO_03793 or RHTO_07341 or RHTO_07915 | -
4-aminobutyrate transport | gamma-aminobutyrate [cytoplasm] => gamma-aminobutyrate [mitochondrion] | several | - | - | -
r_1608_reverse | gamma-aminobutyrate [mitochondrion] => gamma-aminobutyrate [cytoplasm] | several | - | - | -
5-aminolevulinate transport | 5-aminolevulinate [extracellular] + H+ [extracellular] => 5-aminolevulinate [cytoplasm] + H+ [cytoplasm] | several | - | RHTO_05452 | -
5-aminolevulinate transport | 5-aminolevulinate [cytoplasm] => 5-aminolevulinate [mitochondrion] | several | - | - | -
r_1622_reverse | 5-aminolevulinate [mitochondrion] => 5-aminolevulinate [cytoplasm] | several | - | - | -
acetic ester transport | ethyl acetate [cytoplasm] => ethyl acetate [extracellular] | several | - | - | -
adenine transport | adenine [extracellular] + H+ [extracellular] => adenine [cytoplasm] + H+ [cytoplasm] | several | - | RHTO_07997 | -
adenine transport | adenine [cytoplasm] => adenine [mitochondrion] | several | - | - | -
r_1640_reverse | adenine [mitochondrion] => adenine [cytoplasm] | several | - | - | -
adenosine transport | adenosine [extracellular] + H+ [extracellular] => adenosine [cytoplasm] + H+ [cytoplasm] | several | - | RHTO_06628 | -
ADP/ATP transporter | ADP [cytoplasm] + ATP [mitochondrion] => ADP [mitochondrion] + ATP [cytoplasm] | several | - | RHTO_05106 | -
ADP/ATP transporter | ADP [peroxisome] + ATP [cytoplasm] + H+ [peroxisome] => ADP [cytoplasm] + ATP [peroxisome] + H+ [cytoplasm] | several | - | RHTO_01206 | -
allantoate uniport | allantoate [extracellular] => allantoate [cytoplasm] | several | - | RHTO_02354 or RHTO_02355 | -
allantoin uniport | allantoin [extracellular] => allantoin [cytoplasm] | several | - | RHTO_01705 | -
ammonia transport | ammonium [extracellular] => ammonium [cytoplasm] | several | - | RHTO_01680 or RHTO_01846 | -
AMP/ATP transporter | AMP [peroxisome] + ATP [cytoplasm] + H+ [peroxisome] => AMP [cytoplasm] + ATP [peroxisome] + H+ [cytoplasm] | several | - | RHTO_01206 | -
biotin uptake | biotin [extracellular] + H+ [extracellular] => biotin [cytoplasm] + H+ [cytoplasm] | several | - | RHTO_04753 | -
coenzyme A transport | CoA [cytoplasm] => CoA [mitochondrion] | several | - | RHTO_00448 | -
cytidine transport | cytidine [extracellular] + H+ [extracellular] => cytidine [cytoplasm] + H+ [cytoplasm] | several | - | RHTO_06628 | -
cytosine transport | cytosine [extracellular] + H+ [extracellular] => cytosine [cytoplasm] + H+ [cytoplasm] | several | - | RHTO_07997 | -
fadH2 transport | FADH2 [mitochondrion] => FADH2 [cytoplasm] | several | - | RHTO_03510 | -
glutathione transport | glutathione [extracellular] => glutathione [cytoplasm] | several | - | RHTO_06523 | -
reduced glutathione via ABC system | ATP [cytoplasm] + glutathione [cytoplasm] + H2O [cytoplasm] => ADP [cytoplasm] + glutathione [vacuole] + H+ [cytoplasm] + phosphate [cytoplasm] | several | - | RHTO_06288 | -
r_1168_reverse | glutathione [vacuole] => glutathione [cytoplasm] | several | - | RHTO_06288 | -
glutathione transport | glutathione [cytoplasm] => glutathione [vacuole] | several | - | RHTO_06288 | -
glycogen vacuolar 'transport' via autophagy | glycogen [cytoplasm] => glycogen [vacuole] | several | - | - | -
GTP/GDP translocase | GDP [mitochondrion] + GTP [cytoplasm] + H+ [cytoplasm] => GDP [cytoplasm] + GTP [mitochondrion] + H+ [mitochondrion] | several | - | RHTO_06703 | -
inositol transport | H+ [extracellular] + myo-inositol [extracellular] => H+ [cytoplasm] + myo-inositol [cytoplasm] | several | - | RHTO_00262 or RHTO_00839 | -
myo-inositol transport, cytoplasm-ER membrane | myo-inositol [cytoplasm] => myo-inositol [endoplasmic reticulum membrane] | several | - | - | -
r_3546_reverse | myo-inositol [endoplasmic reticulum membrane] => myo-inositol [cytoplasm] | several | - | - | -
iron (II) transport | iron(2+) [extracellular] => iron(2+) [cytoplasm] | several | - | RHTO_01378 | -
iron (II) transport | iron(2+) [cytoplasm] => iron(2+) [mitochondrion] | several | - | - | -
r_4275_reverse | H+ [cytoplasm] + 2 iron(2+) [cytoplasm] + NADP(+) [cytoplasm] => NADPH [cytoplasm] + 2 iron(3+) [extracellular] | several | - | RHTO_00765 or RHTO_06556 | -
Fe(II):NADP+ oxidoreductase | NADPH [cytoplasm] + 2 iron(3+) [extracellular] => H+ [cytoplasm] + 2 iron(2+) [cytoplasm] + NADP(+) [cytoplasm] | several | 1.16.1.7 | RHTO_00765 or RHTO_06556 | -
r_4276_reverse | H+ [cytoplasm] + 2 iron(2+) [cytoplasm] + NADP(+) [cytoplasm] => NADPH [cytoplasm] + 2 iron(3+) [vacuole] | several | - | RHTO_00765 | -
Fe(II):NADP+ oxidoreductase | NADPH [cytoplasm] + 2 iron(3+) [vacuole] => H+ [cytoplasm] + 2 iron(2+) [cytoplasm] + NADP(+) [cytoplasm] | several | 1.16.1.7 | RHTO_00765 | -
NADP(+) transport | NADP(+) [cytoplasm] => NADP(+) [endoplasmic reticulum] | several | - | - | -
r_1963_reverse | NADP(+) [endoplasmic reticulum] => NADP(+) [cytoplasm] | several | - | - | -
NADP(+) transport, cytoplasm-ER membrane | NADP(+) [cytoplasm] => NADP(+) [endoplasmic reticulum membrane] | several | - | - | -
r_3530_reverse | NADP(+) [endoplasmic reticulum membrane] => NADP(+) [cytoplasm] | several | - | - | -
NADP(+) transport, cytoplasm-lipid particle | NADP(+) [cytoplasm] => NADP(+) [lipid particle] | several | - | - | -
r_3584_reverse | NADP(+) [lipid particle] => NADP(+) [cytoplasm] | several | - | - | -
isoamyl acetate transport | isoamyl acetate [cytoplasm] => isoamyl acetate [extracellular] | several | - | - | -
isobutyl acetate transport | isobutyl acetate [cytoplasm] => isobutyl acetate [extracellular] | several | - | - | -
L-aspartate transport | H+ [vacuole] + L-aspartate [vacuole] => H+ [cytoplasm] + L-aspartate [cytoplasm] | several | - | RHTO_02128 | -
aspartate-glutamate transporter | L-aspartate [cytoplasm] + L-glutamate [peroxisome] => L-aspartate [peroxisome] + L-glutamate [cytoplasm] | several | - | - | -
r_1659_reverse | L-aspartate [peroxisome] + L-glutamate [cytoplasm] => L-aspartate [cytoplasm] + L-glutamate [peroxisome] | several | - | - | -
r_1190_reverse | H+ [cytoplasm] + L-aspartate [cytoplasm] => H+ [extracellular] + L-aspartate [extracellular] | several | - | RHTO_00393 or RHTO_00398 or RHTO_01079 or RHTO_01344 or RHTO_01346 or RHTO_02350 or RHTO_07341 or RHTO_07825 or RHTO_07915 | -
L-aspartate transport | H+ [extracellular] + L-aspartate [extracellular] => H+ [cytoplasm] + L-aspartate [cytoplasm] | several | - | RHTO_00393 or RHTO_00398 or RHTO_01079 or RHTO_01344 or RHTO_01346 or RHTO_02350 or RHTO_07341 or RHTO_07825 or RHTO_07915 | -
aspartate-glutamate transporter | L-aspartate [mitochondrion] + L-glutamate [cytoplasm] => L-aspartate [cytoplasm] + L-glutamate [mitochondrion] | several | - | RHTO_04513 | -
L-glutamate transport | L-glutamate [cytoplasm] => L-glutamate [mitochondrion] | several | - | RHTO_04513 | -
L-glutamate transport | L-glutamate [cytoplasm] => L-glutamate [nucleus] | several | - | - | -
r_1890_reverse | L-glutamate [nucleus] => L-glutamate [cytoplasm] | several | - | - | -
r_1196_reverse | H+ [cytoplasm] + L-glutamate [cytoplasm] => H+ [extracellular] + L-glutamate [extracellular] | several | - | RHTO_00393 or RHTO_00398 or RHTO_01079 or RHTO_01344 or RHTO_01346 or RHTO_02350 or RHTO_07341 or RHTO_07825 or RHTO_07915 | -
L-glutamate transport | H+ [extracellular] + L-glutamate [extracellular] => H+ [cytoplasm] + L-glutamate [cytoplasm] | several | - | RHTO_00393 or RHTO_00398 or RHTO_01079 or RHTO_01344 or RHTO_01346 or RHTO_02350 or RHTO_07341 or RHTO_07825 or RHTO_07915 | -
L-cystine transport | H+ [vacuole] + L-cystine [vacuole] => H+ [cytoplasm] + L-cystine [cytoplasm] | several | - | RHTO_02462 | -
L-glutamate transport | H+ [vacuole] + L-glutamate [vacuole] => H+ [cytoplasm] + L-glutamate [cytoplasm] | several | - | RHTO_02128 | -
L-lactate transport | (S)-lactate [extracellular] + H+ [extracellular] => (S)-lactate [cytoplasm] + H+ [cytoplasm] | several | - | RHTO_06945 | -
L-lactate transport | (S)-lactate [cytoplasm] => (S)-lactate [mitochondrion] | several | - | RHTO_06945 | -
r_1206_reverse | (S)-lactate [mitochondrion] => (S)-lactate [cytoplasm] | several | - | RHTO_06945 | -
maltose transport | H+ [extracellular] + maltose [extracellular] => H+ [cytoplasm] + maltose [cytoplasm] | several | - | RHTO_00228 or RHTO_06636 | -
NAD transport | NAD [cytoplasm] => NAD [mitochondrion] | several | - | RHTO_07590 | -
NAD transport | dAMP [mitochondrion] + NAD [cytoplasm] => dAMP [cytoplasm] + NAD [mitochondrion] | several | - | RHTO_07590 | -
NAD transport | AMP [mitochondrion] + NAD [cytoplasm] => AMP [cytoplasm] + NAD [mitochondrion] | several | - | RHTO_07590 | -
NAD transport | dGMP [mitochondrion] + NAD [cytoplasm] => dGMP [cytoplasm] + NAD [mitochondrion] | several | - | RHTO_07590 | -
ornithine transport | H+ [cytoplasm] + ornithine [mitochondrion] => H+ [mitochondrion] + ornithine [cytoplasm] | several | - | RHTO_06343 | -
r_1238_reverse | H+ [cytoplasm] + ornithine [cytoplasm] => H+ [extracellular] + ornithine [extracellular] | several | - | RHTO_00393 or RHTO_00398 or RHTO_01079 or RHTO_01344 or RHTO_01346 or RHTO_02350 or RHTO_03793 or RHTO_07341 or RHTO_07825 or RHTO_07915 | -
orntithine transport | H+ [extracellular] + ornithine [extracellular] => H+ [cytoplasm] + ornithine [cytoplasm] | several | - | RHTO_00393 or RHTO_00398 or RHTO_01079 or RHTO_01344 or RHTO_01346 or RHTO_02350 or RHTO_03793 or RHTO_07341 or RHTO_07825 or RHTO_07915 | -
phosphate transport | H+ [extracellular] + phosphate [extracellular] => H+ [cytoplasm] + phosphate [cytoplasm] | several | - | RHTO_01284 or RHTO_01558 or RHTO_06822 | -
phosphate transport | H+ [cytoplasm] + phosphate [cytoplasm] => H+ [mitochondrion] + phosphate [mitochondrion] | several | - | RHTO_00172 or RHTO_00474 | -
S-adenosyl-L-methionine transport | H+ [extracellular] + S-adenosyl-L-methionine [extracellular] => H+ [cytoplasm] + S-adenosyl-L-methionine [cytoplasm] | several | - | RHTO_01079 or RHTO_02350 | -
S-adenosyl-L-methionine transport | S-adenosyl-L-methionine [cytoplasm] => S-adenosyl-L-methionine [mitochondrion] | several | - | RHTO_06115 | -
r_1256_reverse | S-adenosyl-L-methionine [mitochondrion] => S-adenosyl-L-methionine [cytoplasm] | several | - | RHTO_06115 | -
S-adenosyl-L-methionine transport, cytoplasm-ER membrane | S-adenosyl-L-methionine [cytoplasm] => S-adenosyl-L-methionine [endoplasmic reticulum membrane] | several | - | - | -
r_3547_reverse | S-adenosyl-L-methionine [endoplasmic reticulum membrane] => S-adenosyl-L-methionine [cytoplasm] | several | - | - | -
S-methylmethionine permease | H+ [extracellular] + S-methyl-L-methionine [extracellular] => H+ [cytoplasm] + S-methyl-L-methionine [cytoplasm] | several | - | RHTO_01079 or RHTO_02350 | -
sodium proton antiporter | H+ [extracellular] + sodium [cytoplasm] => H+ [cytoplasm] + sodium [extracellular] | several | - | RHTO_02942 or RHTO_03431 or RHTO_07452 | -
sulfate uniport | sulphate [extracellular] => sulphate [cytoplasm] | several | - | RHTO_00048 or RHTO_03549 | -
Putative sulfate transporter YPR003C | sulphate [cytoplasm] => sulphate [endoplasmic reticulum] | several | - | RHTO_05139 | -
r_4329_reverse | sulphate [endoplasmic reticulum] => sulphate [cytoplasm] | several | - | RHTO_05139 | -
sulfite transport | sulphite [cytoplasm] => sulphite [extracellular] | several | - | RHTO_07681 | -
thiamine transport | H+ [extracellular] + thiamine [extracellular] => H+ [cytoplasm] + thiamine [cytoplasm] | several | - | RHTO_06782 | -
UDPgalactose transport | UDP-D-galactose [cytoplasm] => UDP-D-galactose [Golgi] | several | - | RHTO_05239 | -
uracil transport | H+ [extracellular] + uracil [extracellular] => H+ [cytoplasm] + uracil [cytoplasm] | several | - | RHTO_01705 | -
uridine transport | H+ [extracellular] + uridine [extracellular] => H+ [cytoplasm] + uridine [cytoplasm] | several | - | RHTO_01705 | -
UTP transport | FMN [mitochondrion] + H+ [cytoplasm] + UMP [mitochondrion] + UTP [cytoplasm] => FMN [cytoplasm] + H+ [mitochondrion] + UMP [cytoplasm] + UTP [mitochondrion] | several | - | RHTO_04787 | -
UMP transport | UMP [cytoplasm] => UMP [nucleus] | several | - | - | -
r_2089_reverse | UMP [nucleus] => UMP [cytoplasm] | several | - | - | -
UTP/UMP antiport | 2 H+ [cytoplasm] + UMP [mitochondrion] + UTP [cytoplasm] => 2 H+ [mitochondrion] + UMP [cytoplasm] + UTP [mitochondrion] | several | - | RHTO_04787 | -
water diffusion | H2O [extracellular] => H2O [cytoplasm] | several | - | RHTO_05733 or RHTO_05734 | -
acetylcarnitine transport | O-acetylcarnitine [peroxisome] => O-acetylcarnitine [cytoplasm] | several | - | - | -
carnithine-acetylcarnithine carrier | (R)-carnitine [mitochondrion] + O-acetylcarnitine [cytoplasm] => (R)-carnitine [cytoplasm] + O-acetylcarnitine [mitochondrion] | several | - | RHTO_01354 | -
carnitine transport | (R)-carnitine [cytoplasm] => (R)-carnitine [peroxisome] | several | - | - | -
carnitine-acetylcarnitine carrier | (R)-carnitine [cytoplasm] + O-acetylcarnitine [peroxisome] => (R)-carnitine [peroxisome] + O-acetylcarnitine [cytoplasm] | several | - | - | -
O-acetylcarnintine transport into mitochondria | O-acetylcarnitine [cytoplasm] => O-acetylcarnitine [mitochondrion] | several | - | - | -
r_1191_reverse | (R)-carnitine [cytoplasm] => (R)-carnitine [extracellular] | several | - | RHTO_03793 | -
L-carnitine transport | (R)-carnitine [extracellular] => (R)-carnitine [cytoplasm] | several | - | RHTO_03793 | -
t_0015_reverse | O-palmitoylcarnitine [mitochondrion] + (R)-carnitine [cytoplasm] => O-palmitoylcarnitine [cytoplasm] + (R)-carnitine [mitochondrion] | several | - | RHTO_01354 | -
L-carnitine transport | (R)-carnitine [mitochondrion] => (R)-carnitine [cytoplasm] | several | - | - | -
t_0016_reverse | O-stearoylcarnitine [mitochondrion] + (R)-carnitine [cytoplasm] => O-stearoylcarnitine [cytoplasm] + (R)-carnitine [mitochondrion] | several | - | RHTO_01354 | -
t_0017_reverse | O-icosanoylcarnitine [mitochondrion] + (R)-carnitine [cytoplasm] => O-icosanoylcarnitine [cytoplasm] + (R)-carnitine [mitochondrion] | several | - | RHTO_01354 | -
t_0018_reverse | O-docosanoylcarnitine [mitochondrion] + (R)-carnitine [cytoplasm] => O-docosanoylcarnitine [cytoplasm] + (R)-carnitine [mitochondrion] | several | - | RHTO_01354 | -
t_0019_reverse | O-tetracosanoylcarnitine [mitochondrion] + (R)-carnitine [cytoplasm] => O-tetracosanoylcarnitine [cytoplasm] + (R)-carnitine [mitochondrion] | several | - | RHTO_01354 | -
t_0020_reverse | O-hexacosanoylcarnitine [mitochondrion] + (R)-carnitine [cytoplasm] => O-hexacosanoylcarnitine [cytoplasm] + (R)-carnitine [mitochondrion] | several | - | RHTO_01354 | -
ADP transport | ADP [cytoplasm] => ADP [nucleus] | several | - | - | -
ADP transport | ADP [cytoplasm] => ADP [endoplasmic reticulum] | several | - | - | -
AMP transport | AMP [nucleus] => AMP [cytoplasm] | several | - | - | -
ATP diffusion | ATP [cytoplasm] => ATP [nucleus] | several | - | - | -
ATP transport | ATP [cytoplasm] => ATP [endoplasmic reticulum] | several | - | - | -
CO2 transport | CO2 [cytoplasm] => CO2 [endoplasmic reticulum] | several | - | - | -
CO2 transport | CO2 [nucleus] => CO2 [cytoplasm] | several | - | - | -
CO2 transport | CO2 [cytoplasm] => CO2 [peroxisome] | several | - | - | -
CO2 transport | CO2 [cytoplasm] => CO2 [mitochondrion] | several | - | - | -
CO2 transport | CO2 [cytoplasm] => CO2 [extracellular] | several | - | - | -
coenzyme A transport | CoA [cytoplasm] => CoA [endoplasmic reticulum] | several | - | - | -
coenzyme A transport | CoA [cytoplasm] => CoA [nucleus] | several | - | - | -
coenzyme A transport | CoA [peroxisome] => CoA [cytoplasm] | several | - | - | -
deoxyadenosine transport | 2'-deoxyadenosine [extracellular] => 2'-deoxyadenosine [cytoplasm] | several | - | - | -
deoxyinosine transport | 2'-deoxyinosine [extracellular] => 2'-deoxyinosine [cytoplasm] | several | - | - | -
diphosphate transport | diphosphate [cytoplasm] => diphosphate [peroxisome] | several | - | - | -
formate transport | formate [mitochondrion] => formate [cytoplasm] | several | - | - | -
r_1795_reverse | formate [cytoplasm] => formate [extracellular] | several | - | - | -
formate transport | formate [extracellular] => formate [cytoplasm] | several | - | - | -
GDP transport | GDP [Golgi] => GDP [cytoplasm] | several | - | - | -
GDP transport | GDP [cytoplasm] => GDP [nucleus] | several | - | - | -
guanosine transport | guanosine [extracellular] => guanosine [cytoplasm] | several | - | - | -
guanosine transport | guanosine [cytoplasm] => guanosine [mitochondrion] | several | - | - | -
H+ diffusion | H+ [extracellular] => H+ [cytoplasm] | several | - | - | -
H+ diffusion | H+ [cytoplasm] => H+ [endoplasmic reticulum] | several | - | - | -
H+ diffusion | H+ [cytoplasm] => H+ [Golgi] | several | - | - | -
H+ diffusion | H+ [cytoplasm] => H+ [lipid particle] | several | - | - | -
H+ diffusion | H+ [cytoplasm] => H+ [nucleus] | several | - | - | -
H+ diffusion | H+ [cytoplasm] => H+ [peroxisome] | several | - | - | -
H+ diffusion | H+ [cytoplasm] => H+ [vacuole] | several | - | - | -
hydrogen peroxide transport | hydrogen peroxide [cytoplasm] => hydrogen peroxide [nucleus] | several | - | - | -
inosine transport | inosine [extracellular] => inosine [cytoplasm] | several | - | - | -
L-alanine transport | L-alanine [mitochondrion] => L-alanine [cytoplasm] | several | - | - | -
r_1183_reverse | H+ [cytoplasm] + L-alanine [cytoplasm] => H+ [extracellular] + L-alanine [extracellular] | several | - | RHTO_00393 or RHTO_00398 or RHTO_01079 or RHTO_01344 or RHTO_01346 or RHTO_02350 or RHTO_03793 or RHTO_07341 or RHTO_07825 or RHTO_07915 | -
L-alanine transport | H+ [extracellular] + L-alanine [extracellular] => H+ [cytoplasm] + L-alanine [cytoplasm] | several | - | RHTO_00393 or RHTO_00398 or RHTO_01079 or RHTO_01344 or RHTO_01346 or RHTO_02350 or RHTO_03793 or RHTO_07341 or RHTO_07825 or RHTO_07915 | -
L-isoleucine transport | L-isoleucine [mitochondrion] => L-isoleucine [cytoplasm] | several | - | - | -
L-isoleucine transport | H+ [vacuole] + L-isoleucine [cytoplasm] => H+ [cytoplasm] + L-isoleucine [vacuole] | several | - | RHTO_05155 | -
r_1202_reverse | L-isoleucine [cytoplasm] => L-isoleucine [vacuole] | several | - | RHTO_06993 | -
r_1205_reverse | H+ [cytoplasm] + L-isoleucine [cytoplasm] => H+ [extracellular] + L-isoleucine [extracellular] | several | - | RHTO_00393 or RHTO_00398 or RHTO_01079 or RHTO_01344 or RHTO_01346 or RHTO_02350 or RHTO_07341 or RHTO_07825 or RHTO_07915 | -
L-isoleucine transport | H+ [extracellular] + L-isoleucine [extracellular] => H+ [cytoplasm] + L-isoleucine [cytoplasm] | several | - | RHTO_00393 or RHTO_00398 or RHTO_01079 or RHTO_01344 or RHTO_01346 or RHTO_02350 or RHTO_07341 or RHTO_07825 or RHTO_07915 | -
methionine transport | L-methionine [mitochondrion] => L-methionine [cytoplasm] | several | - | - | -
r_1214_reverse | H+ [cytoplasm] + L-methionine [cytoplasm] => H+ [extracellular] + L-methionine [extracellular] | several | - | RHTO_00393 or RHTO_00398 or RHTO_01079 or RHTO_01344 or RHTO_01346 or RHTO_02350 or RHTO_07341 or RHTO_07825 or RHTO_07915 | -
L-methionine transport | H+ [extracellular] + L-methionine [extracellular] => H+ [cytoplasm] + L-methionine [cytoplasm] | several | - | RHTO_00393 or RHTO_00398 or RHTO_01079 or RHTO_01344 or RHTO_01346 or RHTO_02350 or RHTO_07341 or RHTO_07825 or RHTO_07915 | -
NADPH transport | NADPH [cytoplasm] => NADPH [endoplasmic reticulum] | several | - | - | -
NH3 transport | ammonium [cytoplasm] => ammonium [mitochondrion] | several | - | - | -
NMN transport | NMN [extracellular] => NMN [cytoplasm] | several | - | - | -
NMN transport | NMN [cytoplasm] => NMN [nucleus] | several | - | - | -
r_1970_reverse | NMN [nucleus] => NMN [cytoplasm] | several | - | - | -
NMN transport | NMN [cytoplasm] => NMN [peroxisome] | several | - | - | -
r_1971_reverse | NMN [peroxisome] => NMN [cytoplasm] | several | - | - | -
O2 transport | oxygen [cytoplasm] => oxygen [endoplasmic reticulum] | several | - | - | -
O2 transport | oxygen [cytoplasm] => oxygen [mitochondrion] | several | - | - | -
O2 transport | oxygen [extracellular] => oxygen [cytoplasm] | several | - | - | -
O2 transport | oxygen [cytoplasm] => oxygen [peroxisome] | several | - | - | -
oxidized glutathione uniport | glutathione disulfide [extracellular] => glutathione disulfide [cytoplasm] | several | - | - | -
phosphate transport | phosphate [cytoplasm] => phosphate [vacuole] | several | - | - | -
pyrophosphate transport | diphosphate [cytoplasm] => diphosphate [mitochondrion] | several | - | - | -
riboflavin transport | riboflavin [extracellular] => riboflavin [cytoplasm] | several | - | - | -
riboflavin transport | riboflavin [cytoplasm] => riboflavin [mitochondrion] | several | - | - | -
ribose transporter | D-ribose [extracellular] => D-ribose [cytoplasm] | several | - | - | -
water diffusion | H2O [cytoplasm] => H2O [endoplasmic reticulum] | several | - | - | -
water diffusion | H2O [cytoplasm] => H2O [Golgi] | several | - | - | -
water diffusion | H2O [cytoplasm] => H2O [mitochondrion] | several | - | - | -
water diffusion | H2O [cytoplasm] => H2O [nucleus] | several | - | - | -
water diffusion | H2O [cytoplasm] => H2O [peroxisome] | several | - | - | -
water diffusion | H2O [cytoplasm] => H2O [vacuole] | several | - | - | -
coenzyme A: cytoplasm to LP | CoA [cytoplasm] => CoA [lipid particle] | several | - | - | -
proton leak | H+ [cytoplasm] => H+ [mitochondrion] | several | - | - | -
H+ transport, cytoplasm-ER membrane | H+ [cytoplasm] => H+ [endoplasmic reticulum membrane] | several | - | - | -
H2O transport, cytoplasm-ER membrane | H2O [cytoplasm] => H2O [endoplasmic reticulum membrane] | several | - | - | -
CO2 transport, cytoplasm-ER membrane | CO2 [cytoplasm] => CO2 [endoplasmic reticulum membrane] | several | - | - | -
coenzyme A transport, cytoplasm-ER membrane | CoA [cytoplasm] => CoA [endoplasmic reticulum membrane] | several | - | - | -
NADPH transport, cytoplasm-ER membrane | NADPH [cytoplasm] => NADPH [endoplasmic reticulum membrane] | several | - | - | -
O2 transport, cytoplasm-ER membrane | oxygen [cytoplasm] => oxygen [endoplasmic reticulum membrane] | several | - | - | -
NADH transport, cytoplasm-ER membrane | NADH [cytoplasm] => NADH [endoplasmic reticulum membrane] | several | - | - | -
NAD transport, cytoplasm-ER membrane | NAD [cytoplasm] => NAD [endoplasmic reticulum membrane] | several | - | - | -
diphosphate transport, cytoplasm-ER membrane | diphosphate [cytoplasm] => diphosphate [endoplasmic reticulum membrane] | several | - | - | -
phosphate transport, cytoplasm-ER membrane | phosphate [cytoplasm] => phosphate [endoplasmic reticulum membrane] | several | - | - | -
CMP transport, cytoplasm-ER membrane | CMP [cytoplasm] => CMP [endoplasmic reticulum membrane] | several | - | - | -
ATP transport, cytoplasm-ER membrane | ATP [cytoplasm] => ATP [endoplasmic reticulum membrane] | several | - | - | -
AMP transport, cytoplasm-ER membrane | AMP [cytoplasm] => AMP [endoplasmic reticulum membrane] | several | - | - | -
NADPH transport, cytoplasm-lipid particle | NADPH [cytoplasm] => NADPH [lipid particle] | several | - | - | -
ATP transport, cytoplasm-lipid particle | ATP [cytoplasm] => ATP [lipid particle] | several | - | - | -
AMP transport, cytoplasm-lipid particle | AMP [cytoplasm] => AMP [lipid particle] | several | - | - | -
diphosphate transport, cytoplasm-lipid particle | diphosphate [cytoplasm] => diphosphate [lipid particle] | several | - | - | -
H2O transport, cytoplasm-lipid particle | H2O [cytoplasm] => H2O [lipid particle] | several | - | - | -
ATP transport, cytoplasm-cell envelope | ATP [cytoplasm] => ATP [cell envelope] | several | - | - | -
ADP transport, cytoplasm-cell envelope | ADP [cytoplasm] => ADP [cell envelope] | several | - | - | -
H+ transport, cytoplasm-cell envelope | H+ [cytoplasm] => H+ [cell envelope] | several | - | - | -
H2O transport, cytoplasm-cell envelope | H2O [cytoplasm] => H2O [cell envelope] | several | - | - | -
phosphate transport, cytoplasm-cell envelope | phosphate [cytoplasm] => phosphate [cell envelope] | several | - | - | -
H2O transport, cytoplasm-vacuolar membrane | H2O [cytoplasm] => H2O [vacuolar membrane] | several | - | - | -
phosphate transport, cytoplasm-vacuolar membrane | phosphate [cytoplasm] => phosphate [vacuolar membrane] | several | - | - | -
H+ transport, cytoplasm-vacuolar membrane | H+ [cytoplasm] => H+ [vacuolar membrane] | several | - | - | -
ATP transport, cytoplasm-vacuolar membrane | ATP [cytoplasm] => ATP [vacuolar membrane] | several | - | - | -
ADP transport, cytoplasm-vacuolar membrane | ADP [cytoplasm] => ADP [vacuolar membrane] | several | - | - | -
carbon dioxide transport, cytoplasm-vacuolar membrane | CO2 [cytoplasm] => CO2 [vacuolar membrane] | several | - | - | -
H2O transport, cytoplasm-Golgi membrane | H2O [cytoplasm] => H2O [Golgi membrane] | several | - | - | -
phosphate transport, cytoplasm-Golgi membrane | phosphate [cytoplasm] => phosphate [Golgi membrane] | several | - | - | -
H+ transport, cytoplasm-Golgi membrane | H+ [cytoplasm] => H+ [Golgi membrane] | several | - | - | -
carbon dioxide transport, cytoplasm-Golgi membrane | CO2 [cytoplasm] => CO2 [Golgi membrane] | several | - | - | -
ATP transport, cytoplasm-Golgi membrane | ATP [cytoplasm] => ATP [Golgi membrane] | several | - | - | -
ADP transport, cytoplasm-Golgi membrane | ADP [cytoplasm] => ADP [Golgi membrane] | several | - | - | -
H2O transport, cytoplasm-mitochondrial membrane | H2O [cytoplasm] => H2O [mitochondrial membrane] | several | - | - | -
carbon dioxide transport, cytoplasm-mitochondrial membrane | CO2 [cytoplasm] => CO2 [mitochondrial membrane] | several | - | - | -
coenzyme A transport, mitochondrial membrane-cytoplasm | CoA [mitochondrial membrane] => CoA [cytoplasm] | several | - | - | -
phosphate transport, ER-ER membrane | phosphate [endoplasmic reticulum] => phosphate [endoplasmic reticulum membrane] | several | - | - | -
H+ transport, mitochondrion-mitochondrial membrane | H+ [mitochondrion] => H+ [mitochondrial membrane] | several | - | - | -
CMP transport, mitochondrion-mitochondrial membrane | CMP [mitochondrion] => CMP [mitochondrial membrane] | several | - | - | -
phosphate transport, mitochondrion-mitochondrial membrane | phosphate [mitochondrion] => phosphate [mitochondrial membrane] | several | - | - | -
diphosphate transport, mitochondrion-mitochondrial membrane | diphosphate [mitochondrion] => diphosphate [mitochondrial membrane] | several | - | - | -
Sodium transport ATPase 5 (EC 3.6.3.7) | ATP [cytoplasm] + H2O [cytoplasm] + sodium [cytoplasm] => ADP [cytoplasm] + H+ [cytoplasm] + phosphate [cytoplasm] + sodium [extracellular] | several | 3.6.3.7 | RHTO_03868 | -
Calcium-transporting ATPase 2 (EC 3.6.3.8) (Vacuolar Ca(2+)-ATPase) | H2O [vacuole] + Ca(2+) [cytoplasm] + ATP [vacuole] => H+ [vacuole] + phosphate [vacuole] + Ca(2+) [vacuole] + ADP [vacuole] | several | 3.6.3.8 | RHTO_01994 | -
Calcium-transporting ATPase 2 (EC 3.6.3.8) (Vacuolar Ca(2+)-ATPase) | H2O [cytoplasm] + Ca(2+) [cytoplasm] + ATP [vacuole] => H+ [vacuole] + phosphate [vacuole] + Ca(2+) [vacuole] + ADP [vacuole] | several | 3.6.3.8 | RHTO_04826 | -
Probable phospholipid-transporting ATPase DNF3 (EC 3.6.3.1) (Aminophospholipid translocase) (APT) (Phospholipid translocase) (PLT) | H2O [endoplasmic reticulum membrane] + ATP [endoplasmic reticulum membrane] + phospholipid [endoplasmic reticulum membrane] => H+ [endoplasmic reticulum membrane] + phosphate [endoplasmic reticulum membrane] + phospholipid [Golgi membrane] + ADP [endoplasmic reticulum membrane] | several | 3.6.3.1 | RHTO_03050 or RHTO_05083 | -
Copper-transporting ATPase (EC 3.6.3.54) (Cu(2+)-ATPase) | ATP [cytoplasm] + H2O [cytoplasm] + Cu2(+) [cytoplasm] => ADP [cytoplasm] + H+ [cytoplasm] + phosphate [cytoplasm] + Cu2(+) [Golgi] | several | 3.6.3.54 | RHTO_02966 | -
fatty acyl-CoA transport via ABC system (C18:3) | linolenoyl-CoA [cytoplasm] + ATP [cytoplasm] + H2O [cytoplasm] => linolenoyl-CoA [peroxisome] + ADP [cytoplasm] + H+ [cytoplasm] + phosphate [cytoplasm] | several | - | - | -
cardiolipin (1-18:1, 2-18:1, 3-18:1, 4-18:1) [mitochondrial membrane] SLIME rxn | cardiolipin (1-18:1, 2-18:1, 3-18:1, 4-18:1) [mitochondrial membrane] => 1.458 cardiolipin backbone [mitochondrial membrane] + 1.1298 C18:1 chain [cytoplasm] | several | - | - | -
cardiolipin transport | cardiolipin backbone [mitochondrial membrane] => cardiolipin backbone [cytoplasm] | several | - | - | -
cardiolipin (1-18:1, 2-18:1, 3-18:1, 4-18:2) [mitochondrial membrane] SLIME rxn | cardiolipin (1-18:1, 2-18:1, 3-18:1, 4-18:2) [mitochondrial membrane] => 0.28044 C18:2 chain [cytoplasm] + 1.456 cardiolipin backbone [mitochondrial membrane] + 0.84738 C18:1 chain [cytoplasm] | several | - | - | -
cardiolipin (1-18:1, 2-18:1, 3-18:1, 4-18:3) [mitochondrial membrane] SLIME rxn | cardiolipin (1-18:1, 2-18:1, 3-18:1, 4-18:3) [mitochondrial membrane] => 0.27843 C18:3 chain [cytoplasm] + 1.454 cardiolipin backbone [mitochondrial membrane] + 0.84738 C18:1 chain [cytoplasm] | several | - | - | -
cardiolipin (1-18:1, 2-18:2, 3-18:1, 4-18:2) [mitochondrial membrane] SLIME rxn | cardiolipin (1-18:1, 2-18:2, 3-18:1, 4-18:2) [mitochondrial membrane] => 0.56088 C18:2 chain [cytoplasm] + 1.4539 cardiolipin backbone [mitochondrial membrane] + 0.56492 C18:1 chain [cytoplasm] | several | - | - | -
cardiolipin (1-18:1, 2-18:2, 3-18:1, 4-18:3) [mitochondrial membrane] SLIME rxn | cardiolipin (1-18:1, 2-18:2, 3-18:1, 4-18:3) [mitochondrial membrane] => 0.28044 C18:2 chain [cytoplasm] + 0.27843 C18:3 chain [cytoplasm] + 1.4519 cardiolipin backbone [mitochondrial membrane] + 0.56492 C18:1 chain [cytoplasm] | several | - | - | -
cardiolipin (1-18:1, 2-18:3, 3-18:1, 4-18:3) [mitochondrial membrane] SLIME rxn | cardiolipin (1-18:1, 2-18:3, 3-18:1, 4-18:3) [mitochondrial membrane] => 0.55686 C18:3 chain [cytoplasm] + 1.4499 cardiolipin backbone [mitochondrial membrane] + 0.56492 C18:1 chain [cytoplasm] | several | - | - | -
phosphatidylglycerol (1-16:0, 2-18:1) [mitochondrial membrane] SLIME rxn | phosphatidylglycerol (1-16:0, 2-18:1) [mitochondrial membrane] => 0.749 phosphatidylglycerol backbone [mitochondrial membrane] + 0.25642 C16:0 chain [cytoplasm] + 0.28246 C18:1 chain [cytoplasm] | several | - | - | -
phosphatidylglycerol transport | phosphatidylglycerol backbone [mitochondrial membrane] => phosphatidylglycerol backbone [cytoplasm] | several | - | - | -
phosphatidylglycerol (1-16:0, 2-18:2) [mitochondrial membrane] SLIME rxn | phosphatidylglycerol (1-16:0, 2-18:2) [mitochondrial membrane] => 0.28044 C18:2 chain [cytoplasm] + 0.74698 phosphatidylglycerol backbone [mitochondrial membrane] + 0.25642 C16:0 chain [cytoplasm] | several | - | - | -
phosphatidylglycerol (1-16:0, 2-18:3) [mitochondrial membrane] SLIME rxn | phosphatidylglycerol (1-16:0, 2-18:3) [mitochondrial membrane] => 0.27843 C18:3 chain [cytoplasm] + 0.74497 phosphatidylglycerol backbone [mitochondrial membrane] + 0.25642 C16:0 chain [cytoplasm] | several | - | - | -
phosphatidylglycerol (1-18:0, 2-18:1) [mitochondrial membrane] SLIME rxn | phosphatidylglycerol (1-18:0, 2-18:1) [mitochondrial membrane] => 0.77706 phosphatidylglycerol backbone [mitochondrial membrane] + 0.28448 C18:0 chain [cytoplasm] + 0.28246 C18:1 chain [cytoplasm] | several | - | - | -
phosphatidylglycerol (1-18:0, 2-18:2) [mitochondrial membrane] SLIME rxn | phosphatidylglycerol (1-18:0, 2-18:2) [mitochondrial membrane] => 0.28044 C18:2 chain [cytoplasm] + 0.77504 phosphatidylglycerol backbone [mitochondrial membrane] + 0.28448 C18:0 chain [cytoplasm] | several | - | - | -
phosphatidylglycerol (1-18:0, 2-18:3) [mitochondrial membrane] SLIME rxn | phosphatidylglycerol (1-18:0, 2-18:3) [mitochondrial membrane] => 0.27843 C18:3 chain [cytoplasm] + 0.77303 phosphatidylglycerol backbone [mitochondrial membrane] + 0.28448 C18:0 chain [cytoplasm] | several | - | - | -
r_1110_reverse | ADP [mitochondrion] + ATP [cytoplasm] => ADP [cytoplasm] + ATP [mitochondrion] | several | - | RHTO_05106 | -
r_1115_reverse | ammonium [cytoplasm] => ammonium [extracellular] | several | - | RHTO_01680 or RHTO_01846 | -
r_1213_reverse | H+ [cytoplasm] + L-lysine [cytoplasm] => H+ [extracellular] + L-lysine [extracellular] | several | - | RHTO_00393 or RHTO_00398 or RHTO_00931 or RHTO_01079 or RHTO_01344 or RHTO_01346 or RHTO_02350 or RHTO_07341 or RHTO_07825 or RHTO_07913 or RHTO_07915 | -
r_1244_reverse | H+ [cytoplasm] + phosphate [cytoplasm] => H+ [extracellular] + phosphate [extracellular] | several | - | RHTO_01284 or RHTO_01558 or RHTO_06822 | -
r_1258_reverse | H+ [cytoplasm] + sodium [extracellular] => H+ [extracellular] + sodium [cytoplasm] | several | - | RHTO_02942 or RHTO_03431 or RHTO_07452 | -
r_1277_reverse | H2O [cytoplasm] => H2O [extracellular] | several | - | RHTO_05733 or RHTO_05734 | -
r_1644_reverse | ADP [nucleus] => ADP [cytoplasm] | several | - | - | -
r_1645_reverse | ADP [endoplasmic reticulum] => ADP [cytoplasm] | several | - | - | -
r_1656_reverse | AMP [cytoplasm] => AMP [nucleus] | several | - | - | -
r_1660_reverse | ATP [nucleus] => ATP [cytoplasm] | several | - | - | -
r_1661_reverse | ATP [endoplasmic reticulum] => ATP [cytoplasm] | several | - | - | -
r_1691_reverse | CO2 [endoplasmic reticulum] => CO2 [cytoplasm] | several | - | - | -
r_1694_reverse | CO2 [cytoplasm] => CO2 [nucleus] | several | - | - | -
r_1695_reverse | CO2 [peroxisome] => CO2 [cytoplasm] | several | - | - | -
r_1696_reverse | CO2 [mitochondrion] => CO2 [cytoplasm] | several | - | - | -
r_1697_reverse | CO2 [extracellular] => CO2 [cytoplasm] | several | - | - | -
r_1698_reverse | CoA [endoplasmic reticulum] => CoA [cytoplasm] | several | - | - | -
r_1699_reverse | CoA [nucleus] => CoA [cytoplasm] | several | - | - | -
r_1700_reverse | CoA [cytoplasm] => CoA [peroxisome] | several | - | - | -
r_1747_reverse | diphosphate [peroxisome] => diphosphate [cytoplasm] | several | - | - | -
r_1801_reverse | GDP [cytoplasm] => GDP [Golgi] | several | - | - | -
r_1802_reverse | GDP [nucleus] => GDP [cytoplasm] | several | - | - | -
r_1825_reverse | H+ [endoplasmic reticulum] => H+ [cytoplasm] | several | - | - | -
r_1826_reverse | H+ [Golgi] => H+ [cytoplasm] | several | - | - | -
r_1827_reverse | H+ [lipid particle] => H+ [cytoplasm] | several | - | - | -
r_1829_reverse | H+ [nucleus] => H+ [cytoplasm] | several | - | - | -
r_1830_reverse | H+ [peroxisome] => H+ [cytoplasm] | several | - | - | -
r_1831_reverse | H+ [vacuole] => H+ [cytoplasm] | several | - | - | -
r_1839_reverse | hydrogen peroxide [nucleus] => hydrogen peroxide [cytoplasm] | several | - | - | -
r_1964_reverse | NADPH [endoplasmic reticulum] => NADPH [cytoplasm] | several | - | - | -
r_1965_reverse | ammonium [mitochondrion] => ammonium [cytoplasm] | several | - | - | -
r_1977_reverse | oxygen [endoplasmic reticulum] => oxygen [cytoplasm] | several | - | - | -